One subsystem of iSFxv_1172 (pascalaldo/bigg_models_data), a genome-scale metabolic model of an organism or community that the file does not name: 52 reactions and 14 genes.

1. acyl-CoA dehydrogenase (butanoyl-CoA), EC 1.3.3.6, 1.3.8.1, 1.3.8.7
   Butanoyl-CoA + Flavin adenine dinucleotide oxidized <=> Flavin adenine dinucleotide reduced + Crotonoyl-CoA  (cytosol)
   Genes: SFxv_0288

2. 3-hydroxyacyl-CoA dehydratase (3-hydroxybutanoyl-CoA), EC 4.2.1.150, 4.2.1.17, 4.2.1.55
   (S)-3-Hydroxybutanoyl-CoA <=> H2O + Crotonoyl-CoA  (cytosol)
   Genes: SFxv_4275 or SFxv_2664

3. acyl-CoA dehydrogenase (hexanoyl-CoA), EC 1.3.99.3
   Flavin adenine dinucleotide oxidized + Hexanoyl-CoA (n-C6:0CoA) <=> Flavin adenine dinucleotide reduced + trans-Hex-2-enoyl-CoA  (cytosol)
   Genes: SFxv_0288

4. 3-hydroxyacyl-CoA dehydratase (3-hydroxyhexanoyl-CoA), EC 4.2.1.17, 4.2.1.74
   (S)-3-Hydroxyhexanoyl-CoA <=> trans-Hex-2-enoyl-CoA + H2O  (cytosol)
   Genes: SFxv_4275 or SFxv_2664

5. acyl-CoA dehydrogenase (octanoyl-CoA), EC 1.3.3.6, 1.3.8.7, 1.3.8.8
   Octanoyl-CoA (n-C8:0CoA) + Flavin adenine dinucleotide oxidized <=> trans-Oct-2-enoyl-CoA + Flavin adenine dinucleotide reduced  (cytosol)
   Genes: SFxv_0288

6. 3-hydroxyacyl-CoA dehydratase (3-hydroxyoctanoyl-CoA), EC 4.2.1.17, 4.2.1.74
   (S)-3-Hydroxyoctanoyl-CoA <=> trans-Oct-2-enoyl-CoA + H2O  (cytosol)
   Genes: SFxv_4275 or SFxv_2664

7. acyl-CoA dehydrogenase (decanoyl-CoA), EC 1.3.99.3
   Flavin adenine dinucleotide oxidized + Decanoyl-CoA (n-C10:0CoA) <=> trans-Dec-2-enoyl-CoA + Flavin adenine dinucleotide reduced  (cytosol)
   Genes: SFxv_0288

8. 3-hydroxyacyl-CoA dehydratase (3-hydroxydecanoyl-CoA), EC 4.2.1.17, 4.2.1.74
   (S)-3-Hydroxydecanoyl-CoA <=> H2O + trans-Dec-2-enoyl-CoA  (cytosol)
   Genes: SFxv_4275 or SFxv_2664

9. acyl-CoA dehydrogenase (dodecanoyl-CoA), EC 1.3.3.6, 1.3.8.7, 1.3.8.8
   Flavin adenine dinucleotide oxidized + Dodecanoyl-CoA (n-C12:0CoA) <=> Flavin adenine dinucleotide reduced + trans-Dodec-2-enoyl-CoA  (cytosol)
   Genes: SFxv_0288

10. 3-hydroxyacyl-CoA dehydratase (3-hydroxydodecanoyl-CoA), EC 4.2.1.17, 4.2.1.74
   (S)-3-Hydroxydodecanoyl-CoA <=> H2O + trans-Dodec-2-enoyl-CoA  (cytosol)
   Genes: SFxv_4275 or SFxv_2664

11. acyl-CoA dehydrogenase (tetradecanoyl-CoA), EC 1.3.3.6, 1.3.8.7, 1.3.8.8
   Tetradecanoyl-CoA (n-C14:0CoA) + Flavin adenine dinucleotide oxidized <=> trans-Tetradec-2-enoyl-CoA + Flavin adenine dinucleotide reduced  (cytosol)
   Genes: SFxv_0288

12. 3-cis-2-trans-enoyl-CoA isomerase, EC 5.3.3.8
   Tetradecenoyl-CoA (n-C14:1CoA) <=> trans-Tetradec-2-enoyl-CoA  (cytosol)
   Genes: SFxv_4275

13. 3-hydroxyacyl-CoA dehydratase (3-hydroxytetradecanoyl-CoA), EC 4.2.1.17, 4.2.1.74
   (S)-3-Hydroxytetradecanoyl-CoA <=> trans-Tetradec-2-enoyl-CoA + H2O  (cytosol)
   Genes: SFxv_4275 or SFxv_2664

14. acyl-CoA dehydrogenase (octadecanoyl-CoA)
   Flavin adenine dinucleotide oxidized + Stearoyl-CoA (n-C18:0CoA) <=> trans-Octadec-2-enoyl-CoA + Flavin adenine dinucleotide reduced  (cytosol)
   Genes: SFxv_0288

15. 3-cis-2-trans-enoyl-CoA isomerase, EC 5.3.3.8
   Octadecenoyl-CoA (n-C18:1CoA) <=> trans-Octadec-2-enoyl-CoA  (cytosol)
   Genes: SFxv_4275

16. 3-hydroxyacyl-CoA dehydratase (3-hydroxyoctadecanoyl-CoA), EC 4.2.1.134, 4.2.1.17
   (S)-3-Hydroxyoctadecanoyl-CoA <=> trans-Octadec-2-enoyl-CoA + H2O  (cytosol)
   Genes: SFxv_4275 or SFxv_2664

17. 3-cis-2-trans-enoyl-CoA isomerase, EC 5.3.3.8
   Hexadecenoyl-CoA (n-C16:1CoA) <=> trans-Hexadec-2-enoyl-CoA  (cytosol)
   Genes: SFxv_4275

18. acyl-CoA dehydrogenase (hexadecanoyl-CoA), EC 1.3.3.6, 1.3.8.7, 1.3.8.8
   Flavin adenine dinucleotide oxidized + Palmitoyl-CoA (n-C16:0CoA) <=> Flavin adenine dinucleotide reduced + trans-Hexadec-2-enoyl-CoA  (cytosol)
   Genes: SFxv_0288

19. 3-hydroxyacyl-CoA dehydratase (3-hydroxyhexadecanoyl-CoA), EC 4.2.1.17, 4.2.1.74
   (S)-3-Hydroxyhexadecanoyl-CoA <=> H2O + trans-Hexadec-2-enoyl-CoA  (cytosol)
   Genes: SFxv_4275 or SFxv_2664

20. hexadecenoyl coa cis trans isomerization
   Hexadecenoyl-CoA (n-C16:1CoA) => trans-Hexadec-2-enoyl-CoA  (cytosol)
   Genes: SFxv_4275

21. Octadecenoyl coa cis trans isomerization
   Octadecenoyl-CoA (n-C18:1CoA) => trans-Octadec-2-enoyl-CoA  (cytosol)
   Genes: SFxv_4275

22. tetradecenoyl coa cis trans isomerization
   Tetradecenoyl-CoA (n-C14:1CoA) => trans-Tetradec-2-enoyl-CoA  (cytosol)
   Genes: SFxv_4275

23. acetyl-CoA C-acetyltransferase, EC 2.3.1.9
   2 Acetyl-CoA <=> Coenzyme A + Acetoacetyl-CoA  (cytosol)
   Genes: SFxv_2665 or SFxv_4274

24. 3-hydroxyacyl-CoA dehydrogenase (acetoacetyl-CoA), EC 1.1.1.35
   H+ + Acetoacetyl-CoA + Nicotinamide adenine dinucleotide - reduced <=> (S)-3-Hydroxybutanoyl-CoA + Nicotinamide adenine dinucleotide  (cytosol)
   Genes: SFxv_4275 or SFxv_2664

25. 3 hydroxyacyl CoA dehydrogenase acetoacetyl CoA, EC 1.1.1.35
   Nicotinamide adenine dinucleotide + (S)-3-Hydroxybutanoyl-CoA => Acetoacetyl-CoA + Nicotinamide adenine dinucleotide - reduced + H+  (cytosol)
   Genes: SFxv_4275 or SFxv_2664

26. acetyl-CoA C-acyltransferase (butanoyl-CoA) (r), EC 2.3.1.16, 2.3.1.9
   Butanoyl-CoA + Acetyl-CoA <=> 3-Oxohexanoyl-CoA + Coenzyme A  (cytosol)
   Genes: SFxv_2665 or SFxv_4274

27. 3-hydroxyacyl-CoA dehydrogenase (3-oxohexanoyl-CoA), EC 1.1.1.211, 1.1.1.35
   H+ + 3-Oxohexanoyl-CoA + Nicotinamide adenine dinucleotide - reduced <=> (S)-3-Hydroxyhexanoyl-CoA + Nicotinamide adenine dinucleotide  (cytosol)
   Genes: SFxv_4275 or SFxv_2664

28. 3 hydroxyacyl CoA dehydrogenase 3 oxohexanoyl CoA, EC 1.1.1.211, 1.1.1.35
   (S)-3-Hydroxyhexanoyl-CoA + Nicotinamide adenine dinucleotide => 3-Oxohexanoyl-CoA + Nicotinamide adenine dinucleotide - reduced + H+  (cytosol)
   Genes: SFxv_4275 or SFxv_2664

29. acetyl-CoA C-acyltransferase (hexanoyl-CoA) (r), EC 2.3.1.9
   Hexanoyl-CoA (n-C6:0CoA) + Acetyl-CoA <=> 3-Oxooctanoyl-CoA + Coenzyme A  (cytosol)
   Genes: SFxv_2665 or SFxv_4274

30. 3-hydroxyacyl-CoA dehydrogenase (3-oxooctanoyl-CoA), EC 1.1.1.211, 1.1.1.35
   Nicotinamide adenine dinucleotide - reduced + 3-Oxooctanoyl-CoA + H+ <=> Nicotinamide adenine dinucleotide + (S)-3-Hydroxyoctanoyl-CoA  (cytosol)
   Genes: SFxv_4275 or SFxv_2664

31. 3 hydroxyacyl CoA dehydrogenase 3 oxooctanoyl CoA, EC 1.1.1.211, 1.1.1.35
   (S)-3-Hydroxyoctanoyl-CoA + Nicotinamide adenine dinucleotide => H+ + Nicotinamide adenine dinucleotide - reduced + 3-Oxooctanoyl-CoA  (cytosol)
   Genes: SFxv_2664 or SFxv_4275

32. acetyl-CoA C-acyltransferase (octanoyl-CoA) (r), EC 2.3.1.16, 2.3.1.9
   Octanoyl-CoA (n-C8:0CoA) + Acetyl-CoA <=> 3-Oxodecanoyl-CoA + Coenzyme A  (cytosol)
   Genes: SFxv_2665 or SFxv_4274

33. 3-hydroxyacyl-CoA dehydrogenase (3-oxodecanoyl-CoA), EC 1.1.1.211, 1.1.1.35
   Nicotinamide adenine dinucleotide - reduced + 3-Oxodecanoyl-CoA + H+ <=> Nicotinamide adenine dinucleotide + (S)-3-Hydroxydecanoyl-CoA  (cytosol)
   Genes: SFxv_4275 or SFxv_2664

34. 3 hydroxyacyl CoA dehydrogenase 3 oxodecanoyl CoA, EC 1.1.1.211, 1.1.1.35
   Nicotinamide adenine dinucleotide + (S)-3-Hydroxydecanoyl-CoA => Nicotinamide adenine dinucleotide - reduced + 3-Oxodecanoyl-CoA + H+  (cytosol)
   Genes: SFxv_4275 or SFxv_2664

35. acetyl-CoA C-acyltransferase (decanoyl-CoA) (r), EC 2.3.1.9
   Decanoyl-CoA (n-C10:0CoA) + Acetyl-CoA <=> 3-Oxododecanoyl-CoA + Coenzyme A  (cytosol)
   Genes: SFxv_2665 or SFxv_4274

36. 3-hydroxyacyl-CoA dehydrogenase (3-oxododecanoyl-CoA), EC 1.1.1.211, 1.1.1.35
   Nicotinamide adenine dinucleotide - reduced + 3-Oxododecanoyl-CoA + H+ <=> (S)-3-Hydroxydodecanoyl-CoA + Nicotinamide adenine dinucleotide  (cytosol)
   Genes: SFxv_4275 or SFxv_2664

37. 3 hydroxyacyl CoA dehydrogenase 3 oxododecanoyl CoA, EC 1.1.1.211, 1.1.1.35
   (S)-3-Hydroxydodecanoyl-CoA + Nicotinamide adenine dinucleotide => Nicotinamide adenine dinucleotide - reduced + 3-Oxododecanoyl-CoA + H+  (cytosol)
   Genes: SFxv_4275 or SFxv_2664

38. acetyl-CoA C-acyltransferase (dodecanoyl-CoA) (r), EC 2.3.1.16, 2.3.1.9
   Dodecanoyl-CoA (n-C12:0CoA) + Acetyl-CoA <=> 3-Oxotetradecanoyl-CoA + Coenzyme A  (cytosol)
   Genes: SFxv_2665 or SFxv_4274

39. 3-hydroxyacyl-CoA dehydrogenase (3-oxotetradecanoyl-CoA), EC 1.1.1.211, 1.1.1.35
   Nicotinamide adenine dinucleotide - reduced + 3-Oxotetradecanoyl-CoA + H+ <=> Nicotinamide adenine dinucleotide + (S)-3-Hydroxytetradecanoyl-CoA  (cytosol)
   Genes: SFxv_4275 or SFxv_2664

40. 3 hydroxyacyl CoA dehydrogenase 3 oxotetradecanoyl CoA, EC 1.1.1.211, 1.1.1.35
   Nicotinamide adenine dinucleotide + (S)-3-Hydroxytetradecanoyl-CoA => Nicotinamide adenine dinucleotide - reduced + 3-Oxotetradecanoyl-CoA + H+  (cytosol)
   Genes: SFxv_4275 or SFxv_2664

41. acetyl-CoA C-acyltransferase (tetradecanoyl-CoA) (r), EC 2.3.1.155, 2.3.1.16, 2.3.1.9
   Tetradecanoyl-CoA (n-C14:0CoA) + Acetyl-CoA <=> 3-Oxohexadecanoyl-CoA + Coenzyme A  (cytosol)
   Genes: SFxv_2665 or SFxv_4274

42. 3-hydroxyacyl-CoA dehydrogenase (3-oxohexadecanoyl-CoA), EC 1.1.1.211, 1.1.1.35
   H+ + 3-Oxohexadecanoyl-CoA + Nicotinamide adenine dinucleotide - reduced <=> (S)-3-Hydroxyhexadecanoyl-CoA + Nicotinamide adenine dinucleotide  (cytosol)
   Genes: SFxv_4275 or SFxv_2664

43. 3 hydroxyacyl CoA dehydrogenase 3 oxohexadecanoyl CoA, EC 1.1.1.211, 1.1.1.35
   Nicotinamide adenine dinucleotide + (S)-3-Hydroxyhexadecanoyl-CoA => 3-Oxohexadecanoyl-CoA + Nicotinamide adenine dinucleotide - reduced + H+  (cytosol)
   Genes: SFxv_4275 or SFxv_2664

44. acetyl-CoA acyltransferase (hexadecanoyl-CoA), (r)
   Coenzyme A + 3-Oxooctadecanoyl-CoA <=> Acetyl-CoA + Palmitoyl-CoA (n-C16:0CoA)  (cytosol)
   Genes: SFxv_2665 or SFxv_4274

45. acetyl-CoA carboxylase, EC 6.4.1.2
   Bicarbonate + Acetyl-CoA + ATP => Phosphate + H+ + ADP + Malonyl-CoA  (cytosol)
   Genes: SFxv_0185 and SFxv_2637 and SFxv_3606 and SFxv_3607

46. Malonyl-CoA-ACP transacylase, EC 2.3.1.-, 2.3.1.0, 2.3.1.39
   acyl carrier protein + Malonyl-CoA <=> Malonyl-[acyl-carrier protein] + Coenzyme A  (cytosol)
   Genes: SFxv_1250 and SFxv_1248

47. beta-ketoacyl-ACP synthase, EC 2.3.1.-, 2.3.1.179, 2.3.1.180
   H+ + Malonyl-[acyl-carrier protein] + Acetyl-ACP => acyl carrier protein + CO2 + Acetoacetyl-ACP  (cytosol)
   Genes: SFxv_2644 or SFxv_1251

48. Acetyl-CoA ACP transacylase, EC 2.3.1.-, 2.3.1.179, 2.3.1.180
   acyl carrier protein + Acetyl-CoA <=> Acetyl-ACP + Coenzyme A  (cytosol)
   Genes: SFxv_1250 and SFxv_1247

49. beta-ketoacyl-ACP synthase (2), EC 2.3.1.180
   H+ + Malonyl-[acyl-carrier protein] + Acetyl-CoA => Acetoacetyl-ACP + CO2 + Coenzyme A  (cytosol)
   Genes: SFxv_1247

50. Malonyl-ACP decarboxylase, EC 2.3.1, 4.1.1.87
   H+ + Malonyl-[acyl-carrier protein] => CO2 + Acetyl-ACP  (cytosol)
   Genes: SFxv_2644

51. 3-hydroxyacyl-CoA dehydrogenase (3-oxooctadecanoyl-CoA), peroxisomal, EC 1.1.1.35
   Nicotinamide adenine dinucleotide - reduced + 3-Oxooctadecanoyl-CoA + H+ <=> (S)-3-Hydroxyoctadecanoyl-CoA + Nicotinamide adenine dinucleotide  (cytosol)
   Genes: SFxv_4275 or SFxv_2664

52. 3 hydroxyacyl CoA dehydrogenase 3 oxooctadecanoyl CoA, EC 1.1.1.35
   (S)-3-Hydroxyoctadecanoyl-CoA + Nicotinamide adenine dinucleotide => H+ + Nicotinamide adenine dinucleotide - reduced + 3-Oxooctadecanoyl-CoA  (cytosol)
   Genes: SFxv_4275 or SFxv_2664

Genes: SFxv_2665, SFxv_4274, SFxv_0185, SFxv_2637, SFxv_3606, SFxv_3607, SFxv_0288, SFxv_1250, SFxv_1247, SFxv_4275, SFxv_2664, SFxv_2644, SFxv_1251, SFxv_1248

Subsystem: Membrane Lipid Metabolism